One subsystem of Enterococcus_faecalis (ChildrenGutMicrobialGEMs), a genome-scale metabolic model of Enterococcus faecalis: 3 reactions.

1. D-Fructose-1,6-bisphosphate D-glyceraldehyde-3-phosphate-lyase, EC 4.1.2.13
   D-fructose-1,6-bisphosphate ⇌ Glyceraldehyde3-phosphate + Glycerone-phosphate  (cytosol)

2. ATP:D-fructose-6-phosphate 1-phosphotransferase, EC 2.7.1.11
   ATP + D-fructose-6-phosphate ⇌ ADP + D-fructose-1,6-bisphosphate  (cytosol)

3. D-Fructose-1,6-bisphosphate 1-phosphohydrolase, EC 3.1.3.11
   H2O + D-fructose-1,6-bisphosphate → H+ + Phosphate + D-fructose-6-phosphate  (cytosol)

Subsystem: Methane metabolism